Starch and sucrose metabolism in an organism or community that the file does not name
Subsystem of SRR9220051.asm1 (Gibbons-Lab/2021_microbiome_course_data), a genome-scale metabolic model of an organism or community that the file does not name. It holds 14 reactions and 14 genes.
The model file names no subsystems; reactions are grouped by the subsystem or pathway that their identifiers have in BiGG, VMH, KEGG or MetaCyc, so a group may be only a fragment of its pathway.

reaction | equation | compartment | EC | gene rule | PMID
6PHBG_2 | Cellobiose 6 phosphate C12H21O14P + H2O -> D-Glucose 6-phosphate + D-Glucose + 2 H+ | cytosol | - | k141_105_43 or k141_72_55 | -
Beta-fructofuranosidase | H2O + Alpha,alpha'-Trehalose 6-phosphate <-> D-Fructose + D-Glucose 6-phosphate | cytosol | - | k141_212_39 | -
Maltose 6  phosphate glucosidase | H2O + Maltose 6'-phosphate <-> D-Glucose 6-phosphate + D-Glucose | cytosol | 3.2.1.122 | k141_212_39 or k141_72_55 | -
Beta-glucosidase | Cellobiose + H2O <-> 2 D-Glucose | cytosol | 3.2.1.21, 3.2.1.74 | k141_121_24 or k141_61_17 | -
Glycogen synthase  ADPGlc   4 units | 4 ADPglucose -> 4 ADP + Glycogen 4 units linear glucan + 4 H+ | cytosol | - | k141_195_88 | -
1 4 alpha glucan branching enzyme  glyg4n   bglyg4n | Glycogen 4 units linear glucan -> Branching glycogen 4 units | cytosol | - | k141_195_91 | -
Glycogen phosphorylase  4 units | Branching glycogen 4 units + 4 Phosphate -> 4 D-Glucose 1-phosphate | cytosol | - | k141_195_87 | -
Glycogen debranching enzyme  bglyg4n   glyg4n | Branching glycogen 4 units -> Glycogen 4 units linear glucan | cytosol | - | k141_195_90 | -
Glycogen phosphorylase  4 units | Glycogen 4 units linear glucan + 4 Phosphate -> 4 D-Glucose 1-phosphate | cytosol | - | k141_195_87 | -
Isoamylase | Branching glycogen 4 units + H2O -> Maltotetraose | cytosol | - | k141_195_90 | -
Alpha glucosidase | H2O + Maltose -> 2 D-Glucose | cytosol | 3.2.1.20 | k141_213_12 or k141_227_34 | -
Maltose phosphorylase | Maltose + Phosphate -> Beta D Glucose 1 phosphate + D-Glucose | cytosol | 2.4.1.8 | k141_260_62 | -
PGMT_2 | Beta D Glucose 1 phosphate -> D-Glucose 6-phosphate | cytosol | - | k141_260_63 | -
MNXR86162 | Maltose + Phosphate -> H2O + Maltose 6'-phosphate | cytosol | - | k141_139_39 | -